One subsystem of Path2Models BMID000000142017, a genome-scale metabolic model of Clostridium kluyveri (strain ATCC 8527 / DSM 555 / NCIMB 10680): 14 reactions and 18 genes.
The model assigns no subsystems; reactions are grouped by the KEGG pathway of their KEGG reaction, so a group may be only a fragment of its pathway. Arrows are two-way because the pipeline did not curate directions.

1. ATP:thiamine-diphosphate phosphotransferase, EC 2.7.4.15, 2.7.6.2
   Thiamin triphosphate + ADP <-> ATP + Thiamine diphosphate  (intracellular)
   Genes: CKL_1378

2. ATP:thiamine diphosphotransferase, EC 2.7.6.2
   H(+) + AMP + Thiamine diphosphate <-> ATP + Thiamine  (intracellular)
   Genes: CKL_1378

3. Thiamin-triphosphate phosphohydrolase, EC 3.6.1.28
   Thiamin triphosphate + H2O <-> H(+) + Thiamine diphosphate + phosphate  (intracellular)
   Genes: CKL_1378

4. ATP:thiamin-phosphate phosphotransferase, EC 2.7.4.16
   ATP + thiamine(1+) monophosphate(2-) <-> ADP + Thiamine diphosphate  (intracellular)
   Genes: MetaCyc_GJF1_3458_MONOMER

5. L-cysteine:[ThiI] sulfurtransferase, EC 2.8.1.7
   L-cysteine zwitterion + [Enzyme]-cysteine <-> L-alanine zwitterion + [Enzyme]-S-sulfanylcysteine  (intracellular)
   Genes: CKL_0816 or CKL_0831 or CKL_1087 or CKL_1318

6. R07461
   [Enzyme]-S-sulfanylcysteine + C15813 <-> C15814  (intracellular)
   Genes: CKL_0817

7. ATP:4-methyl-5-(2-hydroxyethyl)-thiazole 2-phosphotransferase, EC 2.7.1.50
   H(+) + ADP + 4-methyl-5-(2-phosphonatooxyethyl)thiazole(2-) <-> ATP + 5-(2-hydroxyethyl)-4-methylthiazole  (intracellular)
   Genes: CKL_2918 or MetaCyc_GJF1_2911_MONOMER

8. ATP:4-amino-2-methyl-5-phosphomethylpyrimidine phosphotransferase, EC 2.7.4.7
   2-Methyl-4-amino-5-hydroxymethylpyrimidine diphosphate + ADP <-> ATP + 4-amino-2-methyl-5-phosphonatomethylpyrimidine(2-)  (intracellular)
   Genes: CKL_2919

9. ATP:4-amino-5-hydroxymethyl-2-methylpyrimidine 5-phosphotransferase, EC 2.7.1.49
   H(+) + ADP + 4-amino-2-methyl-5-phosphonatomethylpyrimidine(2-) <-> ATP + 4-amino-5-hydroxymethyl-2-methylpyrimidine  (intracellular)
   Genes: CKL_2919

10. R03472
   4-amino-5-hydroxymethyl-2-methylpyrimidine <-> 5-amino-1-(5-phosphonato-D-ribosyl)imidazol-3-ium  (intracellular)
   Genes: CKL_1776

11. 2-methyl-4-amino-5-hydroxymethylpyrimidine-diphosphate:4-methyl-5-(2-phosphoethyl)-thiazole 2-methyl-4-aminopyridine-5-methenyltransferase, EC 2.5.1.3
   H(+) + 2-Methyl-4-amino-5-hydroxymethylpyrimidine diphosphate + 4-methyl-5-(2-phosphonatooxyethyl)thiazole(2-) <-> diphosphate(3-) + thiamine(1+) monophosphate(2-)  (intracellular)
   Genes: CKL_1635 or CKL_2917 or MetaCyc_GJF1_1635_MONOMER or MetaCyc_GJF1_2910_MONOMER

12. ATP:[ThiS] adenylyltransferase, EC 2.7.7.73
   diphosphate(3-) + C15813 <-> C15810 + ATP  (intracellular)
   Genes: CKL_1638

13. 1-Deoxy-D-xylulose-5-phosphate pyruvate-lyase (carboxylating), EC 2.2.1.7
   H(+) + pyruvate + D-glyceraldehyde 3-phosphate <-> CO(2) + 1-deoxy-D-xylulose 5-phosphate(2-)  (intracellular)
   Genes: CKL_1231 or MetaCyc_GJF1_1231_MONOMER

14. 2-(2-carboxy-4-methylthiazol-5-yl)ethyl phosphate isomerase, EC 5.3.99.10
   2-(2-carboxy-4-methylthiazol-5-yl)ethyl phosphate <-> (R,Z)- 2-(2-carboxy-4-methylthiazol-5(2H)-ylidene)ethyl phosphate  (intracellular)
   Genes: MetaCyc_GJF1_1635_MONOMER

Genes: CKL_1378, CKL_0817, CKL_0816, CKL_0831, CKL_1087, CKL_1318, CKL_1638, CKL_1776, CKL_2918, MetaCyc_GJF1_2911_MONOMER, CKL_2919, CKL_1635, CKL_2917, MetaCyc_GJF1_1635_MONOMER, MetaCyc_GJF1_2910_MONOMER, CKL_1231, MetaCyc_GJF1_1231_MONOMER, MetaCyc_GJF1_3458_MONOMER

Subsystem: Thiamine metabolism